G_Transport, glyoxysome in an organism or community that the file does not name
Subsystem of H. lacustris strain nies (asaldivar93/haematococcus_lacustris), a genome-scale metabolic model of an organism or community that the file does not name. It holds 22 reactions and 4 genes.
The model file names no subsystems; reactions are grouped by the subsystem or pathway that their identifiers have in BiGG, VMH, KEGG or MetaCyc, so a group may be only a fragment of its pathway.

reaction | equation | compartment | EC | gene rule | PMID
2PGLYCtx: 2-Phosphoglycolate transport via passive diffusion, glyoxysomal | 2-Phosphoglycolate [glyoxysome] ⇌ 2-Phosphoglycolate [cytoplasm] | several | - | - | -
3PGtx: 3-Phospho-D-glycerate transport, glycosome to cytosol | 3-Phospho-D-glycerate [glyoxysome] ⇌ 3-Phospho-D-glycerate [cytoplasm] | several | - | - | -
CO2tp: CO2 peroxisomal transport | CO2 [cytoplasm] ⇌ CO2 [glyoxysome] | several | - | - | -
COA_h_tx: CoA transport, glyxosyome | CoA [cytoplasm] + H+ [cytoplasm] ⇌ CoA [glyoxysome] + H+ [glyoxysome] | several | - | GFH29471.1 | -
FA160COAabcp: fatty acyl-CoA peroxisomal transport via ABC system (16:0) | ATP [cytoplasm] + H2O [cytoplasm] + Palmitoyl-CoA (n-C16:0CoA) [cytoplasm] → ADP [cytoplasm] + H+ [cytoplasm] + Phosphate [cytoplasm] + Palmitoyl-CoA (n-C16:0CoA) [glyoxysome] | several | - | - | -
FORtxi: formate transport out via proton symport, glyoxysomal | Formate [glyoxysome] + H+ [glyoxysome] → Formate [cytoplasm] + H+ [cytoplasm] | several | - | GFH23166.1 | -
GLXtx: glyoxylate transport, peroxisomal | Glyoxylate [cytoplasm] ⇌ Glyoxylate [glyoxysome] | several | - | GFH22199.1 | -
H2Otx: H2O transport, peroxisomal | H2O [cytoplasm] ⇌ H2O [glyoxysome] | several | - | - | -
O2tp: O2 transport glycosome | O2 [cytoplasm] ⇌ O2 [glyoxysome] | several | - | - | -
ACACtx: Acetoacetate transport via diffusion, glyoxysome | Acetoacetate [cytoplasm] ⇌ Acetoacetate [glyoxysome] | several | - | - | -
ACALDtx: acetaldehyde transport via diffusion, glyoxysome | Acetaldehyde [cytoplasm] ⇌ Acetaldehyde [glyoxysome] | several | - | - | -
ALANA1tx: Neutral amino acid transporter (ala-L), glyoxysomal | L-Alanine [cytoplasm] + Sodium [cytoplasm] ⇌ L-Alanine [glyoxysome] + Sodium [glyoxysome] | several | - | GFH19163.1 | -
ALAtx: Amino acid transporter (ala-L), glyoxysomal | L-Alanine [cytoplasm] + H+ [cytoplasm] ⇌ L-Alanine [glyoxysome] + H+ [glyoxysome] | several | - | GFH19163.1 | -
ETOHtx: ethanol transport via diffusion, glyoxysome | Ethanol [cytoplasm] ⇌ Ethanol [glyoxysome] | several | - | - | -
FADH2tx: FADH2 transport, glyoxysome | FADH2 [cytoplasm] ⇌ FADH2 [glyoxysome] | several | - | - | -
FADtx: FAD transport by facilitated diffusion, glyoxysome | FAD [cytoplasm] ⇌ FAD [glyoxysome] | several | - | - | -
GLYCLTtp: glycolate transport, glyoxysome | Glycolate [cytoplasm] ⇌ Glycolate [glyoxysome] | several | - | - | -
GLYtx: Amino acid transporter (gly), glyoxysomal | Glycine [cytoplasm] + H+ [cytoplasm] ⇌ Glycine [glyoxysome] + H+ [glyoxysome] | several | - | GFH19163.1 | -
H2O2tp: hydrogen peroxide transport via diffusion, glyoxysome | Hydrogen peroxide [cytoplasm] ⇌ Hydrogen peroxide [glyoxysome] | several | - | - | -
METHFtx: 5,10-Methenyltetrahydrofolate uptake carrier, glyoxysome | 5,10-Methenyltetrahydrofolate [cytoplasm] ⇌ H+ [glyoxysome] + 5,10-Methenyltetrahydrofolate [glyoxysome] | several | - | - | -
NADPHtxu: NADPH transport, glyoxysome | NADPH [cytoplasm] ⇌ NADPH [glyoxysome] | several | - | - | -
NADPtxu: NADP transport, glyoxysome | NADP+ [cytoplasm] ⇌ NADP+ [glyoxysome] | several | - | - | -

Genes: GFH29471.1, GFH23166.1, GFH22199.1, GFH19163.1